One subsystem of Mitsuokella_SEED_model (itsamit/BovineGut), a genome-scale metabolic model of an organism or community that the file does not name: 3 reactions and 4 genes.
The model file names no subsystems; reactions are grouped by the subsystem or pathway that their identifiers have in BiGG, VMH, KEGG or MetaCyc, so a group may be only a fragment of its pathway.

1. Sedoheptulose 1,7-bisphosphate D-glyceraldehyde-3-phosphate-lyase, EC 4.1.2.-, 4.1.2.13
   Sedoheptulose 1,7-bisphosphate ⇌ Glycerone-phosphate + D-Erythrose4-phosphate  (cytosol_0)
   Genes: fig|6666666.1104745.peg.2557

2. D Fructose 6 phosphate D glyceraldehyde 3 phosphate glycolaldehyde transferase, EC 2.2.1.1
   D-fructose-6-phosphate + Glyceraldehyde3-phosphate ⇌ D-Xylulose5-phosphate + D-Erythrose4-phosphate  (cytosol_0)
   Genes: fig|6666666.1104745.peg.1234

3. Sedoheptulose 1,7-bisphosphate 1-phosphohydrolase, EC 3.1.3.11, 3.1.3.37
   H2O + Sedoheptulose 1,7-bisphosphate → Phosphate + Sedoheptulose7-phosphate  (cytosol_0)
   Genes: fig|6666666.1104745.peg.2588 or fig|6666666.1104745.peg.127

Subsystem: Carbon fixation in photosynthetic organisms